# Cardiolipin Biosynthesis CL(i-14:0/i-17:0/a-15:0/a-21:0)[rac] (PW549899)

Organism: Mus musculus
Category: Metabolic
Propagated by homology from PW477063

## Reactions among these elements
1. Dihydroxyacetone phosphate + NADH => Glycerol 3-phosphate + NAD; enzyme: Glycerol-3-phosphate dehydrogenase [NAD(+)], cytoplasmic (Gpd1)
2. Isotetradecanoyl-CoA + Glycerol 3-phosphate => Coenzyme A + LysoPA(i-14:0/0:0); enzyme: Glycerol-3-phosphate acyltransferase
3. LysoPA(i-14:0/0:0) + Isoheptadecanoyl-CoA => PA(i-14:0/i-17:0) + Coenzyme A; enzyme: 1-Acyl-sn-glycerol-3-phosphate acyltransferase epsilon
4. Cytidine triphosphate + PA(i-14:0/i-17:0) => Pyrophosphate + CDP-DG(i-14:0/i-17:0); enzyme: Phosphatidate cytidylyltransferase 2
5. CDP-DG(i-14:0/i-17:0) + Glycerol 3-phosphate => PGP(i-14:0/i-17:0) + Cytidine monophosphate; enzyme: CDP-diacylglycerol--glycerol-3-phosphate 3-phosphatidyltransferase, mitochondrial

## Proteins
Glycerol-3-phosphate dehydrogenase [NAD(+)], cytoplasmic (Gpd1, P13707); Glycerol-3-phosphate dehydrogenase [NAD(+)], cytoplasmic (Gpd1, Q5DTS5); 1-Acyl-sn-glycerol-3-phosphate acyltransferase epsilon (Agpat5, Q9D1E8); 1-acyl-sn-glycerol-3-phosphate acyltransferase epsilon (Agpat5, Q8CGN6); Phosphatidate cytidylyltransferase 2 (Cds2, Q99L43); Phosphatidate cytidylyltransferase 2 (Cds2, Q6NSU1); CDP-diacylglycerol--glycerol-3-phosphate 3-phosphatidyltransferase, mitochondrial (Pgs1, Q8BHF7); CDP-diacylglycerol--glycerol-3-phosphate 3-phosphatidyltransferase, mitochondrial (Pgs1, Q8R4R7); Phosphatidylglycerophosphatase and protein-tyrosine phosphatase 1 (Ptpmt1, Q66GT5); Phosphatidylglycerophosphatase and protein-tyrosine phosphatase 1 (Ptpmt1, Q9D622); Glycerol-3-phosphate acyltransferase; Cardiolipin synthase

## Genes in the diagram
Gpam, Crls1

## Metabolites
CDP-DG(a-15:0/a-21:0); CDP-DG(i-14:0/i-17:0); Coenzyme A; Cytidine monophosphate; Cytidine triphosphate; Dihydroxyacetone phosphate; Glycerol 3-phosphate; Hydrogen Ion; Isoheptadecanoyl-CoA; Isotetradecanoyl-CoA; LysoPA(i-14:0/0:0); NAD; NADH; PA(i-14:0/i-17:0); PG(16:0/16:0); PGP(i-14:0/i-17:0); Phosphate; Pyrophosphate; Water

## Description
Cardiolipin (CL) is an important component of the inner mitochondrial membrane where it constitutes about 20% of the total lipid composition. It is essential for the optimal function of numerous enzymes that are involved in mitochondrial energy metabolism (Wikipedia). Cardiolipin biosynthesis occurs mainly in the mitochondria, but there also exists an alternative synthesis route for CDP-diacylglycerol that takes place in the endoplasmic reticulum. This second route may supplement this pathway. All membrane-localized enzymes are coloured dark green in the image. First, dihydroxyacetone phosphate (or glycerone phosphate) from glycolysis is used by the cytosolic enzyme glycerol-3-phosphate dehydrogenase [NAD(+)] to synthesize sn-glycerol 3-phosphate. Second, the mitochondrial outer membrane enzyme glycerol-3-phosphate acyltransferase esterifies an acyl-group to the sn-1 position of sn-glycerol 3-phosphate to form 1-acyl-sn-glycerol 3-phosphate (lysophosphatidic acid or LPA). Third, the enzyme 1-acyl-sn-glycerol-3-phosphate acyltransferase converts LPA into phosphatidic acid (PA or 1,2-diacyl-sn-glycerol 3-phosphate) by esterifying an acyl-group to the sn-2 position of the glycerol backbone. PA is then transferred to the inner mitochondrial membrane to continue cardiolipin synthesis. Fourth, magnesium-dependent phosphatidate cytidylyltransferase catalyzes the conversion of PA into CDP-diacylglycerol. Fifth, CDP-diacylglycerol--glycerol-3-phosphate 3-phosphatidyltransferase synthesizes phosphatidylglycerophosphate (PGP). Sixth, phosphatidylglycerophosphatase and protein-tyrosine phosphatase dephosphorylates PGP to form phosphatidylglycerol (PG). Last, cardiolipin synthase catalyzes the synthesis of cardiolipin by transferring a phosphatidyl group from a second CDP-diacylglycerol to PG. It requires a divalent metal cation cofactor.